One subsystem of Generated by homology with MetaCyc database (JunGeng/Microbiota-D3), a genome-scale metabolic model of Phocaeicola plebeius DSM 17135: 3 reactions and 3 genes.

1. glutaminase;glutaminase B, EC 3.5.1.38, 3.5.1.2
   L-glutamine + H2O -> ammonium + L-glutamate  (system)
   Genes: asnB
   Rhea 15890; KEGG R00256

2. glutamate 5-kinase;gamma-glutamyl kinase, EC 2.7.2.11
   ATP + L-glutamate -> ADP + gamma-L-glutamyl 5-phosphate  (system)
   Genes: proB
   Rhea 14878; KEGG R00239

3. glutamate-5-semialdehyde dehydrogenase;gamma-glutamyl phosphate reductase, EC 1.2.1.41
   gamma-L-glutamyl 5-phosphate + NADPH + H+ -> L-glutamate-5-semialdehyde + NADP+ + phosphate  (system)
   Genes: BACPLE_RS17125
   Rhea 19543; KEGG R03313

Genes: BACPLE_RS17125, proB, asnB

Subsystem: L-citrulline biosynthesis